One subsystem of Path2Models BMID000000141140, a genome-scale metabolic model of Burkholderia rhizoxinica (strain DSM 19002 / CIP 109453 / HKI 454): 14 reactions and 23 genes.
The model assigns no subsystems; reactions are grouped by the KEGG pathway of their KEGG reaction, so a group may be only a fragment of its pathway. Arrows are two-way because the pipeline did not curate directions.

1. S-adenosylmethioninamine:spermidine 3-aminopropyltransferase, EC 2.5.1.16, 2.5.1.22
   H(+) + 5'-S-methyl-5'-thioadenosine + spermine(4+) ⇌ spermidine(3+) + S-adenosylmethioninaminium  (intracellular)
   Genes: RBRH_03188
   KEGG R02869

2. Propanoyl-CoA:(acceptor) 2,3-oxidoreductase, EC 1.3.8.7, 1.3.99.3
   H(+) + propionyl-CoA(4-) + FAD ⇌ H(+) + FADH2 + acryloyl-CoA(4-)  (intracellular)
   Genes: RBRH_03521
   KEGG R00924

3. 3-Hydroxypropionyl-CoA hydro-lyase, EC 4.2.1.116, 4.2.1.17
   H2O + acryloyl-CoA(4-) ⇌ 3-hydroxypropanoyl-CoA(4-)  (intracellular)
   Genes: RBRH_02234 or RBRH_02373 or MetaCyc_GJIB_1217_MONOMER
   KEGG R03045

4. R03158, EC 3.1.2.4
   H(+) + CoA + 3-hydroxypropanoate ⇌ 3-hydroxypropanoyl-CoA(4-) + H2O  (intracellular)
   Genes: MetaCyc_GJIB_2024_MONOMER
   KEGG R03158

5. (R)-Pantoate:beta-alanine ligase (AMP-forming), EC 6.3.2.1
   H(+) + diphosphate(3-) + AMP + (R)-pantothenate ⇌ beta-alanine zwitterion + ATP + (R)-pantoate  (intracellular)
   Genes: RBRH_03133 or MetaCyc_GJIB_616_MONOMER
   KEGG R02473

6. L-Alanine:3-oxopropanoate aminotransferase, EC 2.6.1.18
   3-oxopropanoate + L-alanine zwitterion ⇌ beta-alanine zwitterion + pyruvate  (intracellular)
   Genes: RBRH_02263 or MetaCyc_GJIB_1167_MONOMER or MetaCyc_GJIB_3188_MONOMER or MetaCyc_GJIB_3189_MONOMER
   KEGG R00907

7. L-aspartate 1-carboxy-lyase (beta-alanine-forming), EC 4.1.1.11, 4.1.1.15
   H(+) + L-aspartate(1-) ⇌ CO(2) + beta-alanine zwitterion  (intracellular)
   Genes: RBRH_03134 or MetaCyc_GJIB_615_MONOMER
   KEGG R00489

8. beta-alanine:2-oxoglutarate aminotransferase, EC 2.6.1.19, 2.6.1.55
   3-oxopropanoate + L-glutamate ⇌ beta-alanine zwitterion + 2-oxoglutarate  (intracellular)
   Genes: RBRH_02263 or MetaCyc_GJIB_1168_MONOMER or MetaCyc_GJIB_1169_MONOMER
   KEGG R00908

9. N-Carbamoyl-beta-alanine amidohydrolase, EC 3.5.1.6
   2 H(+) + H2O + N-carbamoyl-beta-alaninate ⇌ CO(2) + beta-alanine zwitterion + NH4(+)  (intracellular)
   KEGG R00905

10. 3-Oxopropanoate:NAD+ oxidoreductase (decarboxylating, CoA-acetylating), EC 1.2.1.-, 1.2.1.18, 1.2.1.27
   CoA + 3-oxopropanoate + NAD(+) ⇌ NADH(2-) + CO(2) + acetyl-CoA(4-)  (intracellular)
   Genes: RBRH_03912
   KEGG R00705

11. 3-Oxopropanoate:NADP+ oxidoreductase (decarboxylating, CoA-acetylating), EC 1.2.1.-, 1.2.1.18
   CO(2) + acetyl-CoA(4-) + NADPH ⇌ CoA + 3-oxopropanoate + NADP(+)  (intracellular)
   Genes: RBRH_03912 or MetaCyc_GJIB_1910_MONOMER
   KEGG R00706

12. 3-hydroxypropanoate:NAD+ oxidoreductase, EC 1.1.1.59
   H(+) + NADH(2-) + 3-oxopropanoate ⇌ NAD(+) + 3-hydroxypropanoate  (intracellular)
   KEGG R01608

13. 5,6-Dihydrouracil:NADP+ oxidoreductase, EC 1.3.1.1, 1.3.1.2
   H(+) + uracil + NADPH ⇌ NADP(+) + 5,6-dihydrouracil  (intracellular)
   Genes: MetaCyc_GJIB_3211_MONOMER or MetaCyc_GJIB_3212_MONOMER
   KEGG R00978

14. 5,6-Dihydrouracil amidohydrolase, EC 3.5.2.2
   H2O + 5,6-dihydrouracil ⇌ H(+) + N-carbamoyl-beta-alaninate  (intracellular)
   Genes: RBRH_00600 or MetaCyc_GJIB_3209_MONOMER or MetaCyc_GJIB_3210_MONOMER
   KEGG R02269

Subsystem: beta-Alanine metabolism